# Metabolic pathways - Rhizobium sp. N731 (part 3 of 9)
KEGG pathway rhx01100
Organism: Rhizobium sp. N731 (Prokaryotes > Bacteria > Alphaproteobacteria > Rhizobium)
Derived from the reference map by orthology, which does not show that the pathway is active here.

Coenzyme A biosynthesis, pantothenate => CoA (module M00120, complete in this genome):
4. Pantetheine 4'-phosphate <=> Dephospho-CoA. ATP + Pantetheine 4'-phosphate <=> Diphosphate + Dephospho-CoA (R03035, EC 2.7.7.3). Catalysed by pantetheine-phosphate adenylyltransferase: coaD (AMK02_CH02176).
5. Dephospho-CoA <=> CoA. ATP + Dephospho-CoA <=> ADP + CoA (R00130, EC 2.7.1.24). Catalysed by dephospho-CoA kinase: coaE (AMK02_CH00004).

Galactonate degradation, De Ley-Doudoroff pathway, galactonate => glycerate-3P (module M00552, complete in this genome):
1. D-Galactonate <=> 2-Dehydro-3-deoxy-D-galactonate. D-Galactonate <=> 2-Dehydro-3-deoxy-D-galactonate + H2O (R03033, EC 4.2.1.6). Catalysed by galactonate dehydratase: dgoD-1 (AMK02_CH03819), dgoD-2 (AMK02_PD00178), AMK02_PE00113, AMK02_PE00119.
2. 2-Dehydro-3-deoxy-D-galactonate <=> 2-Dehydro-3-deoxy-6-phospho-D-galactonate. ATP + 2-Dehydro-3-deoxy-D-galactonate <=> ADP + 2-Dehydro-3-deoxy-6-phospho-D-galactonate (R03387, EC 2.7.1.58). Catalysed by 2-dehydro-3-deoxygalactonokinase: dgoK (AMK02_CH00893).
3. 2-Dehydro-3-deoxy-6-phospho-D-galactonate <=> D-Glyceraldehyde 3-phosphate. 2-Dehydro-3-deoxy-6-phospho-D-galactonate <=> Pyruvate + D-Glyceraldehyde 3-phosphate (R01064, EC 4.1.2.21). Catalysed by 2-dehydro-3-deoxyphosphogalactonate aldolase: dgoA (AMK02_CH00892).
4. D-Glyceraldehyde 3-phosphate <=> 3-Phospho-D-glyceroyl phosphate. Reaction R01061 (gap), as in step 2 of module M00002.
5. 3-Phospho-D-glyceroyl phosphate <=> 3-Phospho-D-glycerate. Reaction R01512 (pgk), as in step 3 of module M00002.

Molybdenum cofactor biosynthesis, GTP => molybdenum cofactor (module M00880, complete in this genome):
1. GTP <=> (8S)-3',8-Cyclo-7,8-dihydroguanosine 5'-triphosphate. GTP + S-Adenosyl-L-methionine + Reduced acceptor <=> (8S)-3',8-Cyclo-7,8-dihydroguanosine 5'-triphosphate + 5'-Deoxyadenosine + L-Methionine + Acceptor (R09394, EC 4.1.99.22). Catalysed by GTP 3',8-cyclase: moaA (AMK02_CH02460).
2. (8S)-3',8-Cyclo-7,8-dihydroguanosine 5'-triphosphate <=> Precursor Z. (8S)-3',8-Cyclo-7,8-dihydroguanosine 5'-triphosphate + H2O <=> Precursor Z + Diphosphate (R11372, EC 4.6.1.17). Catalysed by cyclic pyranopterin monophosphate synthase: moaC (AMK02_CH02244).
3. Precursor Z <=> Molybdopterin. Precursor Z + 2 Thiocarboxy-[sulfur-carrier protein] <=> Molybdopterin + 2 Sulfur-carrier protein (R09395, EC 2.8.1.12). Catalysed by molybdopterin synthase catalytic subunit: moaE (AMK02_CH01525).
4. Molybdopterin <=> Adenylated molybdopterin. ATP + Molybdopterin <=> Diphosphate + Adenylated molybdopterin (R09726, EC 2.7.7.75). Catalysed by molybdopterin adenylyltransferase: moaB (AMK02_CH00911).
5. Adenylated molybdopterin <=> Molybdoenzyme molybdenum cofactor. Adenylated molybdopterin + Molybdate <=> Molybdoenzyme molybdenum cofactor + AMP + H2O (R09735, EC 2.10.1.1). Catalysed by molybdopterin molybdotransferase: moeA (AMK02_CH02245).

Adenine ribonucleotide biosynthesis, IMP => ADP,ATP (module M00049, complete in this genome):
1. IMP <=> N6-(1,2-Dicarboxyethyl)-AMP. GTP + IMP + L-Aspartate <=> GDP + Orthophosphate + N6-(1,2-Dicarboxyethyl)-AMP (R01135, EC 6.3.4.4). Catalysed by adenylosuccinate synthase: purA (AMK02_CH03427).
2. N6-(1,2-Dicarboxyethyl)-AMP <=> AMP. N6-(1,2-Dicarboxyethyl)-AMP <=> Fumarate + AMP (R01083, EC 4.3.2.2). Catalysed by adenylosuccinate lyase: purB.
3. AMP <=> ADP. ATP + AMP <=> 2 ADP (R00127, EC 2.7.4.3). Catalysed by adenylate kinase: adk (AMK02_CH01743).
4. ADP <=> ATP. ATP + NDP <=> ADP + Nucleoside triphosphate (R00331, EC 2.7.4.6). Catalysed by nucleoside-diphosphate kinase: ndk.

C1-unit interconversion, prokaryotes (module M00140, complete in this genome):
1. Tetrahydrofolate <=> 5,10-Methylenetetrahydrofolate. 5,10-Methylenetetrahydrofolate + Glycine + H2O <=> Tetrahydrofolate + L-Serine (R00945, EC 2.1.2.1). Catalysed by glycine hydroxymethyltransferase: glyA (AMK02_CH01557).
2. 5,10-Methylenetetrahydrofolate <=> 5,10-Methenyltetrahydrofolate. 5,10-Methylenetetrahydrofolate + NADP+ <=> 5,10-Methenyltetrahydrofolate + NADPH (R01220, EC 1.5.1.5). Catalysed by methylenetetrahydrofolate dehydrogenase (NADP+) / methenyltetrahydrofolate cyclohydrolase: folD (AMK02_CH00736).
3. 5,10-Methenyltetrahydrofolate <=> 10-Formyltetrahydrofolate. 5,10-Methenyltetrahydrofolate + H2O <=> 10-Formyltetrahydrofolate + H+ (R01655, EC 3.5.4.9). Catalysed by methylenetetrahydrofolate dehydrogenase (NADP+) / methenyltetrahydrofolate cyclohydrolase: folD.
4. 10-Formyltetrahydrofolate <=> Tetrahydrofolate. Tetrahydrofolate + Formate + ATP <=> ADP + Orthophosphate + 10-Formyltetrahydrofolate (R00943, EC 6.3.4.3). Catalysed by formate--tetrahydrofolate ligase: fhs (AMK02_CH03166).

Glycine cleavage system (module M00621, complete in this genome):
1. Glycine + Lipoylprotein <=> [Protein]-S8-aminomethyldihydrolipoyllysine + CO2 (R03425, EC 1.4.4.2). Catalysed by glycine cleavage system P protein (glycine dehydrogenase): gcvP (AMK02_CH02313).
2. [Protein]-S8-aminomethyldihydrolipoyllysine + Tetrahydrofolate <=> Dihydrolipoylprotein + 5,10-Methylenetetrahydrofolate + Ammonia (R04125, EC 2.1.2.10). Catalysed by glycine cleavage system T protein (aminomethyltransferase): gcvT (AMK02_CH02311).
3. Dihydrolipoylprotein <=> Lipoylprotein. Dihydrolipoylprotein + NAD+ <=> Lipoylprotein + NADH + H+ (R03815, EC 1.8.1.4). Catalysed by dihydrolipoyl dehydrogenase: lpdA, AMK02_CH04008, lpdV.
4. From the substrate of step 2: Glycine + Tetrahydrofolate <=> Ammonia + 5,10-Methylenetetrahydrofolate. Glycine + Tetrahydrofolate + NAD+ <=> 5,10-Methylenetetrahydrofolate + Ammonia + CO2 + NADH + H+ (R01221, EC 1.4.1.27). Catalysed by glycine cleavage system P protein (glycine dehydrogenase): gcvP; dihydrolipoyl dehydrogenase: lpdA, AMK02_CH04008, lpdV; glycine cleavage system T protein (aminomethyltransferase): gcvT; glycine cleavage system H protein: gcvH (AMK02_CH02312).

Leucine biosynthesis, 2-oxoisovalerate => 2-oxoisocaproate (module M00432, complete in this genome):
1. 3-Methyl-2-oxobutanoic acid + Acetyl-CoA <=> alpha-Isopropylmalate. alpha-Isopropylmalate + CoA <=> Acetyl-CoA + 3-Methyl-2-oxobutanoic acid + H2O (R01213, EC 2.3.3.13). Catalysed by 2-isopropylmalate synthase: AMK02_CH01473, leuA (AMK02_CH03153).
2. alpha-Isopropylmalate => (2R,3S)-3-Isopropylmalate. alpha-Isopropylmalate <=> 2-Isopropylmaleate + H2O (R03968, EC 4.2.1.33). Catalysed by 3-isopropylmalate/(R)-2-methylmalate dehydratase large subunit: leuC (AMK02_CH04089); 3-isopropylmalate/(R)-2-methylmalate dehydratase small subunit: leuD (AMK02_CH04227). Then: (2R,3S)-3-Isopropylmalate <=> 2-Isopropylmaleate + H2O (R04001, EC 4.2.1.33). Catalysed by 3-isopropylmalate/(R)-2-methylmalate dehydratase large subunit: leuC; 3-isopropylmalate/(R)-2-methylmalate dehydratase small subunit: leuD.
3. (2R,3S)-3-Isopropylmalate <=> 4-Methyl-2-oxopentanoate. (2R,3S)-3-Isopropylmalate + NAD+ <=> (2S)-2-Isopropyl-3-oxosuccinate + NADH + H+ (R04426, EC 1.1.1.85). Catalysed by 3-isopropylmalate dehydrogenase: leuB (AMK02_CH04229). Then: 4-Methyl-2-oxopentanoate + CO2 <=> (2S)-2-Isopropyl-3-oxosuccinate (R01652). Non-enzymatic.

Fatty acid biosynthesis, initiation (module M00082, complete in this genome):
1. Acetyl-CoA <=> Malonyl-CoA. ATP + Acetyl-CoA + HCO3- <=> ADP + Orthophosphate + Malonyl-CoA (R00742, EC 6.4.1.2). Catalysed by acetyl-CoA carboxylase, biotin carboxylase subunit: accC-1 (AMK02_CH01934), accC-2 (AMK02_PB00273); acetyl-CoA carboxylase carboxyl transferase subunit alpha: accA (AMK02_CH03950); acetyl-CoA carboxylase carboxyl transferase subunit beta: accD (AMK02_CH00023); acetyl-CoA carboxylase biotin carboxyl carrier protein: accB-1 (AMK02_CH01935), accB-2 (AMK02_PB00274).
2. Malonyl-CoA <=> Malonyl-[acyl-carrier protein]. Malonyl-CoA + Acyl-carrier protein <=> CoA + Malonyl-[acyl-carrier protein] (R01626, EC 2.3.1.39). Catalysed by [acyl-carrier-protein] S-malonyltransferase: fabD (AMK02_CH01498).
3. From the substrate of step 1: Acetyl-CoA <=> Acetyl-[acyl-carrier protein]. Reaction R01624. No gene is listed for this step.
4. Acetyl-[acyl-carrier protein] + Malonyl-[acyl-carrier protein] <=> Acetoacetyl-[acp]. Reaction R04355 (fabB, fabF-1, fabF-2, fabF-3, AMK02_CH02550), as in step 1 of module M00083.
  Alternative to steps 3-4: Acetyl-CoA + Malonyl-[acyl-carrier protein] <=> Acetoacetyl-[acp]. Acetyl-CoA + Malonyl-[acyl-carrier protein] <=> Acetoacetyl-[acp] + CoA + CO2 (R10707, EC 2.3.1.180). Catalysed by 3-oxoacyl-[acyl-carrier-protein] synthase III: fabH (AMK02_CH01571).

Lipoic acid biosynthesis, plants and bacteria, octanoyl-ACP => dihydrolipoyl-E2/H (module M00881, complete in this genome):
1. Octanoyl-[acp] <=> [Lipoyl-carrier protein E2]-N6-octanoyl-L-lysine. Octanoyl-[acp] + Lipoyl-carrier protein E2 <=> [Lipoyl-carrier protein E2]-N6-octanoyl-L-lysine + Acyl-carrier protein (R12427, EC 2.3.1.181). Catalysed by lipoyl(octanoyl) transferase: lipB (AMK02_CH02292).
2. [Lipoyl-carrier protein E2]-N6-octanoyl-L-lysine <=> Enzyme N6-(dihydrolipoyl)lysine. [Lipoyl-carrier protein E2]-N6-octanoyl-L-lysine + [Fe-S] cluster scaffold protein carrying a [4Fe-4S]2+ cluster + 2 S-Adenosyl-L-methionine + 2 Reduced [2Fe-2S] ferredoxin + 8 H+ <=> Enzyme N6-(dihydrolipoyl)lysine + [Fe-S] cluster scaffold protein + 2 Hydrogen sulfide + 4 Fe2+ + 2 L-Methionine + 2 5'-Deoxyadenosine + 2 Oxidized [2Fe-2S] ferredoxin (R12423, EC 2.8.1.8). Catalysed by lipoyl synthase: lipA (AMK02_CH02012).
3. From the substrate of step 1: Octanoyl-[acp] <=> [Glycine cleavage system H]-N6-octanoyl-L-lysine. Octanoyl-[acp] + Glycine cleavage system H <=> [Glycine cleavage system H]-N6-octanoyl-L-lysine + Acyl-carrier protein (R12428, EC 2.3.1.181). Catalysed by lipoyl(octanoyl) transferase: lipB.
4. [Glycine cleavage system H]-N6-octanoyl-L-lysine <=> Dihydrolipoylprotein. [Glycine cleavage system H]-N6-octanoyl-L-lysine + [Fe-S] cluster scaffold protein carrying a [4Fe-4S]2+ cluster + 2 S-Adenosyl-L-methionine + 2 Reduced [2Fe-2S] ferredoxin + 8 H+ <=> Dihydrolipoylprotein + [Fe-S] cluster scaffold protein + 2 Hydrogen sulfide + 4 Fe2+ + 2 L-Methionine + 2 5'-Deoxyadenosine + 2 Oxidized [2Fe-2S] ferredoxin (R12424, EC 2.8.1.8). Catalysed by lipoyl synthase: lipA.

Guanine ribonucleotide degradation, GMP => Urate (module M00959, complete in this genome):
1. GMP <=> Guanosine. GMP + H2O <=> Guanosine + Orthophosphate (R01227, EC 3.1.3.5). Catalysed by 5'/3'-nucleotidase: surE; 5'-nucleotidase / UDP-sugar diphosphatase: AMK02_CH03668.
2. Guanosine <=> Guanine. Guanosine + Orthophosphate <=> Guanine + alpha-D-Ribose 1-phosphate (R02147, EC 2.4.2.1). Catalysed by purine-nucleoside phosphorylase: deoD; purine-nucleoside/S-methyl-5'-thioadenosine phosphorylase / adenosine deaminase: AMK02_CH03109.
3. Guanine <=> Xanthine. Guanine + H2O <=> Xanthine + Ammonia (R01676, EC 3.5.4.3). Catalysed by guanine deaminase: guaD (AMK02_CH03217).
4. Xanthine <=> Urate. Reaction R02103 (xdhA, xdhB), as in step 7 of module M00958.

Ectoine degradation, ectoine => aspartate (module M00919, complete in this genome):
1. Ectoine <=> N(alpha)-Acetyl-L-2,4-diaminobutyrate. Ectoine + H2O <=> N(alpha)-Acetyl-L-2,4-diaminobutyrate (R09800, EC 3.5.4.44). Catalysed by ectoine hydrolase: eutD (AMK02_PD00140).
2. N(alpha)-Acetyl-L-2,4-diaminobutyrate <=> L-2,4-Diaminobutanoate. N(alpha)-Acetyl-L-2,4-diaminobutyrate + H2O <=> L-2,4-Diaminobutanoate + Acetate (R09801, EC 3.5.1.125). Catalysed by N2-acetyl-L-2,4-diaminobutanoate deacetylase: eutE (AMK02_PD00139).
3. L-2,4-Diaminobutanoate <=> L-Aspartate 4-semialdehyde. L-Glutamate + L-Aspartate 4-semialdehyde <=> 2-Oxoglutarate + L-2,4-Diaminobutanoate (R06977, EC 2.6.1.76). Catalysed by L-2,4-diaminobutyrate transaminase: AMK02_PD00151.
4. L-Aspartate 4-semialdehyde <=> L-Aspartate. L-Aspartate 4-semialdehyde + NAD+ + H2O <=> L-Aspartate + NADH + H+ (R09805, EC 1.2.1.-). Catalysed by aspartate-semialdehyde dehydrogenase: AMK02_PD00150.

Thiamine salvage pathway, HMP/HET => TMP (module M00899, complete in this genome):
1. 5-(2-Hydroxyethyl)-4-methylthiazole <=> 4-Methyl-5-(2-phosphooxyethyl)thiazole. ATP + 5-(2-Hydroxyethyl)-4-methylthiazole <=> ADP + 4-Methyl-5-(2-phosphooxyethyl)thiazole (R04448, EC 2.7.1.50). Catalysed by hydroxyethylthiazole kinase: thiM (AMK02_PE00354).
2. New starting compound: 4-Amino-5-hydroxymethyl-2-methylpyrimidine <=> 4-Amino-2-methyl-5-(phosphooxymethyl)pyrimidine. ATP + 4-Amino-5-hydroxymethyl-2-methylpyrimidine <=> ADP + 4-Amino-2-methyl-5-(phosphooxymethyl)pyrimidine (R03471, EC 2.7.1.49). Catalysed by hydroxymethylpyrimidine/phosphomethylpyrimidine kinase: thiD (AMK02_PE00352).
3. 4-Amino-2-methyl-5-(phosphooxymethyl)pyrimidine <=> 4-Amino-5-hydroxymethyl-2-methylpyrimidine diphosphate. ATP + 4-Amino-2-methyl-5-(phosphooxymethyl)pyrimidine <=> ADP + 4-Amino-5-hydroxymethyl-2-methylpyrimidine diphosphate (R04509, EC 2.7.4.7). Catalysed by hydroxymethylpyrimidine/phosphomethylpyrimidine kinase: thiD.
4. 4-Amino-5-hydroxymethyl-2-methylpyrimidine diphosphate + 4-Methyl-5-(2-phosphooxyethyl)thiazole <=> Thiamin monophosphate. 4-Amino-5-hydroxymethyl-2-methylpyrimidine diphosphate + 4-Methyl-5-(2-phosphooxyethyl)thiazole <=> Diphosphate + Thiamin monophosphate (R03223, EC 2.5.1.3). Catalysed by thiamine-phosphate pyrophosphorylase: AMK02_CH03639, thiE-1 (AMK02_PA00078), thiE-2 (AMK02_PE00353).

Serine biosynthesis, glycerate-3P => serine (module M00020, complete in this genome):
1. 3-Phospho-D-glycerate <=> 3-Phosphonooxypyruvate. 3-Phospho-D-glycerate + NAD+ <=> 3-Phosphonooxypyruvate + NADH + H+ (R01513, EC 1.1.1.95). Catalysed by D-3-phosphoglycerate dehydrogenase / 2-oxoglutarate reductase: serA (AMK02_CH03559).
2. 3-Phosphonooxypyruvate <=> O-Phospho-L-serine. O-Phospho-L-serine + 2-Oxoglutarate <=> 3-Phosphonooxypyruvate + L-Glutamate (R04173, EC 2.6.1.52). Catalysed by phosphoserine aminotransferase: serC (AMK02_CH03560).
3. O-Phospho-L-serine <=> L-Serine. O-Phospho-L-serine + H2O <=> L-Serine + Orthophosphate (R00582, EC 3.1.3.3). Catalysed by phosphoserine phosphatase: AMK02_CH02888.

Phenylalanine biosynthesis, chorismate => phenylpyruvate => phenylalanine (module M00024, complete in this genome):
1. Chorismate <=> Prephenate (R01715, EC 5.4.99.5). Catalysed by chorismate mutase: AMK02_CH04082.
2. Prephenate <=> Phenylpyruvate. Prephenate <=> Phenylpyruvate + H2O + CO2 (R01373, EC 4.2.1.51). Catalysed by prephenate dehydratase: AMK02_CH00137.
3. Phenylpyruvate <=> L-Phenylalanine. L-Phenylalanine + 2-Oxoglutarate <=> Phenylpyruvate + L-Glutamate (R00694, EC 2.6.1.1, 2.6.1.57, 2.6.1.9). Catalysed by aspartate aminotransferase: AMK02_CH02039, aatA-1, aatA-2; histidinol-phosphate aminotransferase: AMK02_CH01375, hisC-1, hisC-2, hisC-3; aromatic-amino-acid transaminase: AMK02_PD00224.

C10-C20 isoprenoid biosynthesis, bacteria (module M00364, complete in this genome):
1. Dimethylallyl diphosphate + Isopentenyl diphosphate <=> Geranyl diphosphate. Dimethylallyl diphosphate + Isopentenyl diphosphate <=> Diphosphate + Geranyl diphosphate (R01658, EC 2.5.1.1). Catalysed by farnesyl diphosphate synthase: AMK02_CH04137; geranylgeranyl diphosphate synthase, type II: ctrE (AMK02_PC00292).
2. Geranyl diphosphate + Isopentenyl diphosphate <=> trans,trans-Farnesyl diphosphate. Geranyl diphosphate + Isopentenyl diphosphate <=> Diphosphate + trans,trans-Farnesyl diphosphate (R02003, EC 2.5.1.10). Catalysed by farnesyl diphosphate synthase: AMK02_CH04137; geranylgeranyl diphosphate synthase, type II: ctrE.
3. trans,trans-Farnesyl diphosphate + Isopentenyl diphosphate <=> Geranylgeranyl diphosphate. trans,trans-Farnesyl diphosphate + Isopentenyl diphosphate <=> Diphosphate + Geranylgeranyl diphosphate (R02061, EC 2.5.1.29). Catalysed by geranylgeranyl diphosphate synthase, type II: ctrE.

Tyrosine biosynthesis, chorismate => arogenate => tyrosine (module M00040, complete in this genome):
1. Chorismate <=> Prephenate. Reaction R01715 (AMK02_CH04082), as in step 1 of module M00024.
2. Prephenate <=> L-Arogenate. Oxaloacetate + L-Arogenate <=> L-Aspartate + Prephenate (R01731, EC 2.6.1.57). Catalysed by aromatic-amino-acid transaminase: AMK02_PD00224.
3. L-Arogenate <=> L-Tyrosine. L-Arogenate + NAD+ <=> L-Tyrosine + CO2 + NADH + H+ (R00732, EC 1.3.1.43). Catalysed by cyclohexadieny/prephenate dehydrogenase: tyrC (AMK02_CH03931).

Proline biosynthesis, glutamate => proline (module M00015, complete in this genome):
1. L-Glutamate <=> L-Glutamyl 5-phosphate. ATP + L-Glutamate <=> ADP + L-Glutamyl 5-phosphate (R00239, EC 2.7.2.11). Catalysed by glutamate 5-kinase: proB (AMK02_CH04204).
2. L-Glutamyl 5-phosphate <=> L-Glutamate 5-semialdehyde. L-Glutamate 5-semialdehyde + Orthophosphate + NADP+ <=> L-Glutamyl 5-phosphate + NADPH + H+ (R03313, EC 1.2.1.41). Catalysed by glutamate-5-semialdehyde dehydrogenase: proA (AMK02_CH04205).
3. L-Glutamate 5-semialdehyde <=> (S)-1-Pyrroline-5-carboxylate. L-Glutamate 5-semialdehyde <=> (S)-1-Pyrroline-5-carboxylate + H2O (R03314). Non-enzymatic.
4. (S)-1-Pyrroline-5-carboxylate <=> L-Proline. L-Proline + NADP+ <=> (S)-1-Pyrroline-5-carboxylate + NADPH + H+ (R01251, EC 1.5.1.2). Catalysed by pyrroline-5-carboxylate reductase: proC (AMK02_CH03103), AMK02_PD00384.

Propanoyl-CoA metabolism, propanoyl-CoA => succinyl-CoA (module M00741, complete in this genome):
1. Propanoyl-CoA <=> (S)-Methylmalonyl-CoA. ATP + Propanoyl-CoA + HCO3- <=> ADP + Orthophosphate + (S)-Methylmalonyl-CoA (R01859, EC 6.4.1.3). Catalysed by propionyl-CoA carboxylase alpha subunit: pccA (AMK02_CH02295); propionyl-CoA carboxylase beta subunit: pccB (AMK02_CH02301).
2. (S)-Methylmalonyl-CoA <=> (R)-Methylmalonyl-CoA. (R)-Methylmalonyl-CoA <=> (S)-Methylmalonyl-CoA (R02765, EC 5.1.99.1). Catalysed by methylmalonyl-CoA/ethylmalonyl-CoA epimerase: AMK02_CH01658.
3. (R)-Methylmalonyl-CoA <=> Succinyl-CoA (R00833, EC 5.4.99.2). Catalysed by methylmalonyl-CoA mutase: bhbA (AMK02_PA00143).

UDP-Glc biosynthesis, Glc => UDP-Glc (module M00549, complete in this genome):
1. alpha-D-Glucose <=> alpha-D-Glucose 6-phosphate. ATP + alpha-D-Glucose <=> ADP + alpha-D-Glucose 6-phosphate (R01786, EC 2.7.1.2). Catalysed by glucokinase: glk (AMK02_CH00179).
2. alpha-D-Glucose 6-phosphate <=> D-Glucose 1-phosphate. D-Glucose 1-phosphate <=> alpha-D-Glucose 6-phosphate (R00959, EC 5.4.2.2). Catalysed by phosphoglucomutase: pgm (AMK02_CH03712).
3. D-Glucose 1-phosphate <=> UDP-glucose. UTP + D-Glucose 1-phosphate <=> Diphosphate + UDP-glucose (R00289, EC 2.7.7.9). Catalysed by UTP--glucose-1-phosphate uridylyltransferase: exoN (AMK02_CH03674).

Betaine biosynthesis, choline => betaine (module M00555, complete in this genome):
1. Choline <=> Betaine aldehyde. Choline + Acceptor <=> Betaine aldehyde + Reduced acceptor (R01025, EC 1.1.99.1). Catalysed by choline dehydrogenase: betA (AMK02_CH01175).
2. Betaine aldehyde <=> Betaine. Betaine aldehyde + NAD+ + H2O <=> Betaine + NADH + 2 H+ (R02565, EC 1.2.1.8). Catalysed by betaine-aldehyde dehydrogenase: betB (AMK02_CH01176), AMK02_PD00375. Alternatively: Betaine aldehyde + NADP+ + H2O <=> Betaine + NADPH + 2 H+ (R02566, EC 1.2.1.8). Catalysed by betaine-aldehyde dehydrogenase: betB, AMK02_PD00375.

Assimilatory nitrate reduction, nitrate => ammonia (module M00531, complete in this genome):
1. Nitrate <=> Nitrite. Nitrite + Acceptor + H2O <=> Nitrate + Reduced acceptor (R00798, EC 1.7.99.-). Catalysed by assimilatory nitrate reductase catalytic subunit: nasA (AMK02_CH01835).
2. Nitrite <=> Ammonia. Ammonia + 3 NAD+ + 2 H2O <=> Nitrite + 3 NADH + 3 H+ (R00787, EC 1.7.1.4). Catalysed by nitrite reductase [NAD(P)H] small subunit: nirD (AMK02_CH01836); nitrite reductase [NAD(P)H] large subunit: nirB (AMK02_CH01837). Alternatively: Ammonia + 3 NADP+ + 2 H2O <=> Nitrite + 3 NADPH + 3 H+ (R00789, EC 1.7.1.4). Catalysed by nitrite reductase [NAD(P)H] small subunit: nirD; nitrite reductase [NAD(P)H] large subunit: nirB.

Phosphatidylcholine (PC) biosynthesis, PE => PC (module M00091, complete in this genome):
1. Phosphatidylethanolamine <=> Phosphatidyl-N-methylethanolamine. S-Adenosyl-L-methionine + Phosphatidylethanolamine <=> S-Adenosyl-L-homocysteine + Phosphatidyl-N-methylethanolamine (R02056, EC 2.1.1.17). Catalysed by phosphatidylethanolamine/phosphatidyl-N-methylethanolamine N-methyltransferase: AMK02_CH00330, AMK02_CH00465, AMK02_CH01245.
2. Phosphatidyl-N-methylethanolamine <=> Phosphatidyl-N-dimethylethanolamine. S-Adenosyl-L-methionine + Phosphatidyl-N-methylethanolamine <=> S-Adenosyl-L-homocysteine + Phosphatidyl-N-dimethylethanolamine (R03424, EC 2.1.1.71). Catalysed by phosphatidylethanolamine/phosphatidyl-N-methylethanolamine N-methyltransferase: AMK02_CH00330, AMK02_CH00465, AMK02_CH01245.
3. Phosphatidyl-N-dimethylethanolamine <=> Phosphatidylcholine. S-Adenosyl-L-methionine + Phosphatidyl-N-dimethylethanolamine <=> S-Adenosyl-L-homocysteine + Phosphatidylcholine (R01320, EC 2.1.1.71). Catalysed by phosphatidylethanolamine/phosphatidyl-N-methylethanolamine N-methyltransferase: AMK02_CH00330, AMK02_CH00465, AMK02_CH01245.

Phosphatidylethanolamine (PE) biosynthesis, PA => PS => PE (module M00093, complete in this genome):
1. Phosphatidate <=> CDP-diacylglycerol. CTP + Phosphatidate <=> Diphosphate + CDP-diacylglycerol (R01799, EC 2.7.7.41). Catalysed by phosphatidate cytidylyltransferase: cdsA (AMK02_CH01988), AMK02_PA00096.
2. CDP-diacylglycerol <=> Phosphatidylserine. CDP-diacylglycerol + L-Serine <=> CMP + Phosphatidylserine (R01800, EC 2.7.8.8). Catalysed by CDP-diacylglycerol---serine O-phosphatidyltransferase: pssA (AMK02_CH01458).
3. Phosphatidylserine <=> Phosphatidylethanolamine. Phosphatidylserine <=> Phosphatidylethanolamine + CO2 (R02055, EC 4.1.1.65). Catalysed by phosphatidylserine decarboxylase: psd (AMK02_CH01459).

Arginine biosynthesis, ornithine => arginine (module M00844, complete in this genome):
1. Carbamoyl phosphate + L-Ornithine <=> L-Citrulline. Carbamoyl phosphate + L-Ornithine <=> Orthophosphate + L-Citrulline (R01398, EC 2.1.3.3). Catalysed by ornithine carbamoyltransferase: argF (AMK02_CH00547), AMK02_CH02084.
2. L-Citrulline + L-Aspartate <=> N-(L-Arginino)succinate. ATP + L-Citrulline + L-Aspartate <=> AMP + Diphosphate + N-(L-Arginino)succinate (R01954, EC 6.3.4.5). Catalysed by argininosuccinate synthase: argG-1 (AMK02_CH02673), argG-2 (AMK02_CH04048).
3. N-(L-Arginino)succinate <=> L-Arginine + Fumarate. N-(L-Arginino)succinate <=> Fumarate + L-Arginine (R01086, EC 4.3.2.1). Catalysed by argininosuccinate lyase: argH (AMK02_CH03917).

UDP-Xyl/L-Ara biosynthesis, UDP-Glc => UDP-Xyl => UDP-L-Ala (module M00997, complete in this genome):
1. UDP-glucose <=> UDP-glucuronate. UDP-glucose + H2O + 2 NAD+ <=> UDP-glucuronate + 2 NADH + 2 H+ (R00286, EC 1.1.1.22). Catalysed by UDPglucose 6-dehydrogenase: rkpK (AMK02_CH03329).
2. UDP-glucuronate <=> UDP-D-xylose. UDP-glucuronate <=> UDP-D-xylose + CO2 (R01384, EC 4.1.1.35). Catalysed by UDP-glucuronate decarboxylase: AMK02_CH00070, AMK02_CH01405, AMK02_CH03288, AMK02_PA00059.
3. UDP-D-xylose <=> UDP-L-arabinose. UDP-L-arabinose <=> UDP-D-xylose (R01473, EC 5.1.3.5). Catalysed by UDP-arabinose 4-epimerase: exoB-1 (AMK02_CH00071).

UDP-QuiNAc biosynthesis, UDP-GlcNAc => UDP-QuiNAc (module M01009, complete in this genome):
1. UDP-N-acetyl-alpha-D-glucosamine <=> UDP-2-acetamido-4-dehydro-2,6-dideoxyglucose. UDP-N-acetyl-alpha-D-glucosamine <=> UDP-2-acetamido-4-dehydro-2,6-dideoxyglucose + H2O (R10266, EC 4.2.1.135). Catalysed by UDP-N-acetylglucosamine 4,6-dehydratase: lpsB2 (AMK02_PA00002).
2. UDP-2-acetamido-4-dehydro-2,6-dideoxyglucose <=> UDP-2-acetamido-2,6-dideoxy-alpha-D-glucose. UDP-2-acetamido-4-dehydro-2,6-dideoxyglucose + NADPH + H+ <=> UDP-2-acetamido-2,6-dideoxy-alpha-D-glucose + NADP+ (R12556, EC 1.1.1.426). Catalysed by UDP-N-acetyl-alpha-D-quinovosamine dehydrogenase: AMK02_CH02941. Alternatively: UDP-2-acetamido-4-dehydro-2,6-dideoxyglucose + NADH + H+ <=> UDP-2-acetamido-2,6-dideoxy-alpha-D-glucose + NAD+ (R12760, EC 1.1.1.426). Catalysed by UDP-N-acetyl-alpha-D-quinovosamine dehydrogenase: AMK02_CH02941.

GDP-D-Rha biosynthesis, GDP-Man => GDP-D-Rha (module M01018, complete in this genome):
1. GDP-mannose <=> GDP-4-dehydro-6-deoxy-D-mannose. GDP-mannose <=> GDP-4-dehydro-6-deoxy-D-mannose + H2O (R00888, EC 4.2.1.47). Catalysed by GDPmannose 4,6-dehydratase: noeL-1 (AMK02_CH00809), noeL-2 (AMK02_CH01395).
2. GDP-4-dehydro-6-deoxy-D-mannose <=> GDP-6-deoxy-D-mannose. GDP-6-deoxy-D-mannose + NAD+ <=> GDP-4-dehydro-6-deoxy-D-mannose + NADH + H+ (R03397, EC 1.1.1.281). Catalysed by GDP-4-dehydro-6-deoxy-D-mannose reductase: AMK02_CH00795. Alternatively: GDP-6-deoxy-D-mannose + NADP+ <=> GDP-4-dehydro-6-deoxy-D-mannose + NADPH + H+ (R03399, EC 1.1.1.281). Catalysed by GDP-4-dehydro-6-deoxy-D-mannose reductase: AMK02_CH00795.

Cysteine biosynthesis, serine => cysteine (module M00021, complete in this genome):
1. L-Serine <=> O-Acetyl-L-serine. L-Serine + Acetyl-CoA <=> O-Acetyl-L-serine + CoA (R00586, EC 2.3.1.30). Catalysed by serine O-acetyltransferase: cysE-1 (AMK02_CH01968), cysE-2 (AMK02_CH03743).
2. O-Acetyl-L-serine + Hydrogen sulfide <=> L-Cysteine. O-Acetyl-L-serine + Hydrogen sulfide <=> L-Cysteine + Acetate (R00897, EC 2.5.1.47). Catalysed by cysteine synthase: cysK (AMK02_CH00339), cysB (AMK02_CH01830).

Polyamine biosynthesis, arginine => ornithine => putrescine (module M00134, complete in this genome):
1. L-Arginine <=> L-Ornithine. L-Arginine + H2O <=> L-Ornithine + Urea (R00551, EC 3.5.3.1). Catalysed by arginase: arcB (AMK02_CH03975).
2. L-Ornithine <=> Putrescine. L-Ornithine <=> Putrescine + CO2 (R00670, EC 4.1.1.17). Catalysed by ornithine decarboxylase: AMK02_CH03747.

Glutathione biosynthesis, glutamate => glutathione (module M00118, complete in this genome):
1. L-Glutamate <=> gamma-L-Glutamyl-L-cysteine. ATP + L-Glutamate + L-Cysteine <=> ADP + Orthophosphate + gamma-L-Glutamyl-L-cysteine (R00894, EC 6.3.2.2). Catalysed by glutamate---cysteine ligase: gsh (AMK02_CH00842).
2. gamma-L-Glutamyl-L-cysteine <=> Glutathione. ATP + gamma-L-Glutamyl-L-cysteine + Glycine <=> ADP + Orthophosphate + Glutathione (R00497, EC 6.3.2.3). Catalysed by glutathione synthase: gshB (AMK02_CH00336).

CAM (Crassulacean acid metabolism), light (module M00169, complete in this genome):
1. (S)-Malate <=> Pyruvate + CO2. (S)-Malate + NADP+ <=> Pyruvate + CO2 + NADPH + H+ (R00216, EC 1.1.1.40). Catalysed by malate dehydrogenase (oxaloacetate-decarboxylating)(NADP+): tme (AMK02_CH00407), dme (AMK02_CH02427).
2. Pyruvate <=> Phosphoenolpyruvate. ATP + Pyruvate + Orthophosphate <=> AMP + Phosphoenolpyruvate + Diphosphate (R00206, EC 2.7.9.1). Catalysed by pyruvate, orthophosphate dikinase: ppdK (AMK02_CH01046).

Glycogen degradation, glycogen => glucose-6P (module M00855, complete in this genome):
1. Starch <=> D-Glucose 1-phosphate. Starch + Orthophosphate <=> Amylose + D-Glucose 1-phosphate (R02111, EC 2.4.1.1). Catalysed by glycogen phosphorylase: glgP (AMK02_CH03708); 4-alpha-glucanotransferase: AMK02_PD00213; glycogen debranching enzyme: glgX-1 (AMK02_CH03713).
2. D-Glucose 1-phosphate <=> D-Glucose 6-phosphate (R08639, EC 5.4.2.2). Catalysed by phosphoglucomutase: pgm.

Proline degradation, proline => glutamate (module M00970, complete in this genome):
1. L-Proline <=> (S)-1-Pyrroline-5-carboxylate. L-Proline + Quinone <=> (S)-1-Pyrroline-5-carboxylate + Hydroquinone (R01253, EC 1.5.5.2). Catalysed by RHH-type transcriptional regulator, proline utilization regulon repressor / proline dehydrogenase / delta 1-pyrroline-5-carboxylate dehydrogenase: putA (AMK02_PD00322).
2. (S)-1-Pyrroline-5-carboxylate <=> L-Glutamate 5-semialdehyde. L-Glutamate 5-semialdehyde <=> (S)-1-Pyrroline-5-carboxylate + H2O (R03314). Non-enzymatic.
3. L-Glutamate 5-semialdehyde <=> L-Glutamate. L-Glutamate 5-semialdehyde + NADP+ + H2O <=> L-Glutamate + NADPH + H+ (R13148, EC 1.2.1.88). Catalysed by RHH-type transcriptional regulator, proline utilization regulon repressor / proline dehydrogenase / delta 1-pyrroline-5-carboxylate dehydrogenase: putA.

beta-Oxidation (module M00087, partly present):
1. Palmitoyl-CoA <=> trans-Hexadec-2-enoyl-CoA. Palmitoyl-CoA + FAD <=> trans-Hexadec-2-enoyl-CoA + FADH2 (R01279, EC 1.3.8.7). Catalysed by acyl-CoA dehydrogenase: AMK02_CH04170, AMK02_PB00198.
2. trans-Hexadec-2-enoyl-CoA <=> (S)-3-Hydroxyhexadecanoyl-CoA. (S)-3-Hydroxyhexadecanoyl-CoA <=> trans-Hexadec-2-enoyl-CoA + H2O (R04738, EC 4.2.1.17). Catalysed by enoyl-CoA hydratase: fadB (AMK02_CH00370); 3-hydroxyacyl-CoA dehydrogenase / enoyl-CoA hydratase / 3-hydroxybutyryl-CoA epimerase: fadJ (AMK02_CH00593).
3. (S)-3-Hydroxyhexadecanoyl-CoA <=> 3-Oxopalmitoyl-CoA. (S)-3-Hydroxyhexadecanoyl-CoA + NAD+ <=> 3-Oxopalmitoyl-CoA + NADH + H+ (R04737, EC 1.1.1.35). Catalysed by 3-hydroxyacyl-CoA dehydrogenase / enoyl-CoA hydratase / 3-hydroxybutyryl-CoA epimerase: fadJ.
4. 3-Oxopalmitoyl-CoA <=> Tetradecanoyl-CoA + Acetyl-CoA. Reaction R03991. No gene is listed for this step.
5. Tetradecanoyl-CoA <=> trans-Tetradec-2-enoyl-CoA. Tetradecanoyl-CoA + FAD <=> trans-Tetradec-2-enoyl-CoA + FADH2 (R03990, EC 1.3.8.7). Catalysed by acyl-CoA dehydrogenase: AMK02_CH04170, AMK02_PB00198.
6. trans-Tetradec-2-enoyl-CoA <=> (S)-3-Hydroxytetradecanoyl-CoA. (S)-3-Hydroxytetradecanoyl-CoA <=> trans-Tetradec-2-enoyl-CoA + H2O (R04740, EC 4.2.1.17). Catalysed by enoyl-CoA hydratase: fadB; 3-hydroxyacyl-CoA dehydrogenase / enoyl-CoA hydratase / 3-hydroxybutyryl-CoA epimerase: fadJ.
7. (S)-3-Hydroxytetradecanoyl-CoA <=> 3-Oxotetradecanoyl-CoA. (S)-3-Hydroxytetradecanoyl-CoA + NAD+ <=> 3-Oxotetradecanoyl-CoA + NADH (R04739, EC 1.1.1.35). Catalysed by 3-hydroxyacyl-CoA dehydrogenase / enoyl-CoA hydratase / 3-hydroxybutyryl-CoA epimerase: fadJ.
8. 3-Oxotetradecanoyl-CoA <=> Lauroyl-CoA + Acetyl-CoA. Reaction R03858. No gene is listed for this step.
9. Lauroyl-CoA <=> 2-trans-Dodecenoyl-CoA. Lauroyl-CoA + FAD <=> 2-trans-Dodecenoyl-CoA + FADH2 (R03857, EC 1.3.8.7). Catalysed by acyl-CoA dehydrogenase: AMK02_CH04170, AMK02_PB00198.
10. 2-trans-Dodecenoyl-CoA <=> (S)-3-Hydroxydodecanoyl-CoA. (S)-3-Hydroxydodecanoyl-CoA <=> 2-trans-Dodecenoyl-CoA + H2O (R04170, EC 4.2.1.17). Catalysed by enoyl-CoA hydratase: fadB; 3-hydroxyacyl-CoA dehydrogenase / enoyl-CoA hydratase / 3-hydroxybutyryl-CoA epimerase: fadJ.
11. (S)-3-Hydroxydodecanoyl-CoA <=> 3-Oxododecanoyl-CoA. (S)-3-Hydroxydodecanoyl-CoA + NAD+ <=> 3-Oxododecanoyl-CoA + NADH + H+ (R04741, EC 1.1.1.35). Catalysed by 3-hydroxyacyl-CoA dehydrogenase / enoyl-CoA hydratase / 3-hydroxybutyryl-CoA epimerase: fadJ.
12. 3-Oxododecanoyl-CoA <=> Decanoyl-CoA + Acetyl-CoA. Reaction R04742. No gene is listed for this step.
13. Decanoyl-CoA <=> trans-Dec-2-enoyl-CoA. Decanoyl-CoA + FAD <=> trans-Dec-2-enoyl-CoA + FADH2 (R04754, EC 1.3.8.7). Catalysed by acyl-CoA dehydrogenase: AMK02_CH04170, AMK02_PB00198.
14. trans-Dec-2-enoyl-CoA <=> (S)-Hydroxydecanoyl-CoA. (S)-Hydroxydecanoyl-CoA <=> trans-Dec-2-enoyl-CoA + H2O (R04744, EC 4.2.1.17). Catalysed by enoyl-CoA hydratase: fadB; 3-hydroxyacyl-CoA dehydrogenase / enoyl-CoA hydratase / 3-hydroxybutyryl-CoA epimerase: fadJ.
15. (S)-Hydroxydecanoyl-CoA <=> 3-Oxodecanoyl-CoA. Reaction R04743. No gene is listed for this step.
16. 3-Oxodecanoyl-CoA <=> Octanoyl-CoA + Acetyl-CoA. Reaction R03778. No gene is listed for this step.
17. Octanoyl-CoA <=> trans-Oct-2-enoyl-CoA. Octanoyl-CoA + FAD <=> trans-Oct-2-enoyl-CoA + FADH2 (R03777, EC 1.3.8.7). Catalysed by acyl-CoA dehydrogenase: AMK02_CH04170, AMK02_PB00198.
18. trans-Oct-2-enoyl-CoA <=> (S)-3-Hydroxyoctanoyl-CoA. (S)-3-Hydroxyoctanoyl-CoA <=> trans-Oct-2-enoyl-CoA + H2O (R04746, EC 4.2.1.17). Catalysed by enoyl-CoA hydratase: fadB; 3-hydroxyacyl-CoA dehydrogenase / enoyl-CoA hydratase / 3-hydroxybutyryl-CoA epimerase: fadJ.
19. (S)-3-Hydroxyoctanoyl-CoA <=> 3-Oxooctanoyl-CoA. (S)-3-Hydroxyoctanoyl-CoA + NAD+ <=> 3-Oxooctanoyl-CoA + NADH + H+ (R04745, EC 1.1.1.35). Catalysed by 3-hydroxyacyl-CoA dehydrogenase / enoyl-CoA hydratase / 3-hydroxybutyryl-CoA epimerase: fadJ.
20. 3-Oxooctanoyl-CoA <=> Hexanoyl-CoA + Acetyl-CoA. Reaction R04747. No gene is listed for this step.
21. Hexanoyl-CoA <=> trans-Hex-2-enoyl-CoA. Hexanoyl-CoA + FAD <=> trans-Hex-2-enoyl-CoA + FADH2 (R04751, EC 1.3.8.1, 1.3.8.7). Catalysed by butyryl-CoA dehydrogenase: AMK02_PB00086; acyl-CoA dehydrogenase: AMK02_CH04170, AMK02_PB00198.
22. trans-Hex-2-enoyl-CoA <=> (S)-Hydroxyhexanoyl-CoA. (S)-Hydroxyhexanoyl-CoA <=> trans-Hex-2-enoyl-CoA + H2O (R04749, EC 4.2.1.17). Catalysed by enoyl-CoA hydratase: fadB; 3-hydroxyacyl-CoA dehydrogenase / enoyl-CoA hydratase / 3-hydroxybutyryl-CoA epimerase: fadJ.
23. (S)-Hydroxyhexanoyl-CoA <=> 3-Oxohexanoyl-CoA. (S)-Hydroxyhexanoyl-CoA + NAD+ <=> 3-Oxohexanoyl-CoA + NADH + H+ (R04748, EC 1.1.1.35). Catalysed by 3-hydroxyacyl-CoA dehydrogenase / enoyl-CoA hydratase / 3-hydroxybutyryl-CoA epimerase: fadJ.
24. 3-Oxohexanoyl-CoA <=> Butanoyl-CoA + Acetyl-CoA. Acetyl-CoA + Butanoyl-CoA <=> CoA + 3-Oxohexanoyl-CoA (R01177, EC 2.3.1.9). Catalysed by acetyl-CoA C-acetyltransferase: fadA (AMK02_CH00592), phbA (AMK02_CH04144), AMK02_PB00085, vraB (AMK02_PD00015).
25. Butanoyl-CoA <=> Crotonoyl-CoA. Butanoyl-CoA + FAD <=> FADH2 + Crotonoyl-CoA (R01175, EC 1.3.8.1, 1.3.8.7). Catalysed by butyryl-CoA dehydrogenase: AMK02_PB00086; acyl-CoA dehydrogenase: AMK02_CH04170, AMK02_PB00198.
